Degradation of aromatic compounds - Terriglobus roseus
KEGG pathway trs01220
Organism: Terriglobus roseus (Prokaryotes > Bacteria > Acidobacteriota > Terriglobus)
Projected from a reference pathway through KEGG orthologs, so not all of it need apply to this organism.
Class: Pathway map

Reactions
* Catechol => 2-Hydroxymuconate semialdehyde. Catechol + Oxygen <=> 2-Hydroxymuconate semialdehyde (R00816, EC 1.13.11.2). Catalysed by catechol 2,3-dioxygenase: Terro_2111, Terro_2475.
* 2-Hydroxymuconate <=> gamma-Oxalocrotonate (R03966, EC 5.3.2.6). Catalysed by 4-oxalocrotonate tautomerase: Terro_0198.
* 4-Methylcatechol => 2-Hydroxy-5-methyl-cis,cis-muconic semialdehyde. 4-Methylcatechol + Oxygen <=> 2-Hydroxy-5-methyl-cis,cis-muconic semialdehyde (R05295, EC 1.13.11.2). Catalysed by catechol 2,3-dioxygenase: Terro_2111, Terro_2475.
* 2-Hydroxy-5-methyl-cis,cis-muconate <=> 2-Oxo-5-methyl-cis-muconate (R05389, EC 5.3.2.6). Catalysed by 4-oxalocrotonate tautomerase: Terro_0198.
* 2,3-Dihydroxytoluene => 2-Hydroxy-6-keto-2,4-heptadienoate. 2,3-Dihydroxytoluene + Oxygen <=> 2-Hydroxy-6-keto-2,4-heptadienoate (R04089, EC 1.13.11.2). Catalysed by catechol 2,3-dioxygenase: Terro_2111, Terro_2475.
* Phenol => 4-Hydroxybenzoate. 4-Hydroxybenzoate <=> Phenol + CO2 (R01238, EC 4.1.1.61). Catalysed by flavin prenyltransferase: Terro_1557.
* epsilon-Caprolactone => 6-Hydroxyhexanoic acid. epsilon-Caprolactone + H2O <=> 6-Hydroxyhexanoic acid (R03751, EC 3.1.1.17). Catalysed by gluconolactonase: Terro_1768.
* 3-Vinylcatechol => 2-Hydroxy-6-oxoocta-2,4,7-trienoate. 3-Vinylcatechol + Oxygen <=> 2-Hydroxy-6-oxoocta-2,4,7-trienoate (R05404, EC 1.13.11.2). Catalysed by catechol 2,3-dioxygenase: Terro_2111, Terro_2475.
* 1-Hydroxymethylnaphthalene => 1-Naphthaldehyde. 1-Hydroxymethylnaphthalene + NAD+ <=> 1-Naphthaldehyde + NADH + H+ (R06917, EC 1.1.1.1). Catalysed by alcohol dehydrogenase, propanol-preferring: Terro_2197, Terro_2561.
* (2-Naphthyl)methanol => 2-Naphthaldehyde. (2-Naphthyl)methanol + NAD+ <=> 2-Naphthaldehyde + NADH + H+ (R06927, EC 1.1.1.1). Catalysed by alcohol dehydrogenase, propanol-preferring: Terro_2197, Terro_2561.
